One subsystem of . (ModelSEED/MicrobiomeNotebooks), a genome-scale metabolic model of Bifidobacterium pseudocatenulatum DSM 20438 = JCM 1200 = LMG 10505: 7 reactions and 2 genes.
The model file names no subsystems; reactions are grouped by the subsystem or pathway that their identifiers have in BiGG, VMH, KEGG or MetaCyc, so a group may be only a fragment of its pathway.

1. (S)-3-Hydroxyhexadecanoyl-CoA:NAD+ oxidoreductase, EC 1.1.1.211, 1.1.1.35
   NAD + (S)-3-Hydroxyhexadecanoyl-CoA <-> NADH + H+ + 3-Oxopalmitoyl-CoA  (cytosol)
   Genes: HGADJN_03925

2. (S)-3-Hydroxytetradecanoyl-CoA:NAD+ oxidoreductase, EC 1.1.1.211, 1.1.1.35
   NAD + (S)-3-Hydroxytetradecanoyl-CoA <-> NADH + H+ + 3-Oxotetradecanoyl-CoA  (cytosol)
   Genes: HGADJN_03925

3. (S)-Hydroxydecanoyl-CoA:NAD+ oxidoreductase, EC 1.1.1.211, 1.1.1.35
   NAD + (S)-Hydroxydecanoyl-CoA <-> NADH + H+ + 3-Oxodecanoyl-CoA  (cytosol)
   Genes: HGADJN_03925

4. (S)-Hydroxyhexanoyl-CoA:NAD+ oxidoreductase, EC 1.1.1.211, 1.1.1.35
   NAD + (S)-Hydroxyhexanoyl-CoA <-> NADH + H+ + 3-Oxohexanoyl-CoA  (cytosol)
   Genes: HGADJN_03925

5. Palmitoyl-CoA hydrolase, EC 3.1.2.2, 3.1.2.22
   H2O + Palmitoyl-CoA -> CoA + H+ + Palmitate  (cytosol)
   Genes: HGADJN_02275

6. (S)-3-Hydroxydodecanoyl-CoA:NAD+ oxidoreductase, EC 1.1.1.211, 1.1.1.35
   NAD + (S)-3-Hydroxydodecanoyl-CoA <-> NADH + H+ + 3-Oxododecanoyl-CoA  (cytosol)
   Genes: HGADJN_03925

7. (S)-Hydroxyoctanoyl-CoA:NAD+ oxidoreductase, EC 1.1.1.211, 1.1.1.35
   NAD + (S)-Hydroxyoctanoyl-CoA <-> NADH + H+ + 3-Oxooctanoyl-CoA  (cytosol)
   Genes: HGADJN_03925

Subsystem: Fatty acid elongation